A KEGG organism pathway
Organism: Haemophilus influenzae F3031 (nontypeable) (Prokaryotes > Bacteria > other Gammaproteobacteria > Haemophilus)
The steps and any description are KEGG's general ones. This genome's genes are matched to them by orthology.

## Genes
* HIBPF_14500: predicted 5-formyltetrahydrofolate cyclo-ligase [K01934; EC 6.3.3.2]
* HIBPF_14130: dihydrofolate reductase [K00287; EC 1.5.1.3]
* HIBPF_14230: serine hydroxymethyltransferase [K00600; EC 2.1.2.1]
* HIBPF_14080: thymidylate synthetase [K00560; EC 2.1.1.45]

The pathway described above: Folate transport and metabolism - Haemophilus influenzae F3031 (nontypeable)
KEGG pathway hif04981
Class: Organismal Systems > Digestive system
